A KEGG organism pathway
Organism: Roseivivax sp. THAF197b (Prokaryotes > Bacteria > Alphaproteobacteria > Roseivivax) (part 1 of 9)
Projected from a reference pathway through KEGG orthologs, so not all of it need apply to this organism.

Reaction sequence 1:
1. Acetyl-[acyl-carrier protein] + Malonyl-[acyl-carrier protein] <=> Acetoacetyl-[acp]. Acetyl-[acyl-carrier protein] + Malonyl-[acyl-carrier protein] <=> Acetoacetyl-[acp] + CO2 + Acyl-carrier protein (R04355, EC 2.3.1.179, 2.3.1.41). Catalysed by 3-oxoacyl-[acyl-carrier-protein] synthase I: fabB (FIV09_02425); 3-oxoacyl-[acyl-carrier-protein] synthase II: fabF2 (FIV09_06050).
2. Acetoacetyl-[acp] <=> (3R)-3-Hydroxybutanoyl-[acyl-carrier protein]. (3R)-3-Hydroxybutanoyl-[acyl-carrier protein] + NADP+ <=> Acetoacetyl-[acp] + NADPH + H+ (R04533, EC 1.1.1.100). Catalysed by 3-oxoacyl-[acyl-carrier protein] reductase: fabG2 (FIV09_05095), fabG5 (FIV09_07950), rhlG (FIV09_12800), tsaC2 (FIV09_12940).
3. (3R)-3-Hydroxybutanoyl-[acyl-carrier protein] <=> But-2-enoyl-[acyl-carrier protein]. (3R)-3-Hydroxybutanoyl-[acyl-carrier protein] <=> But-2-enoyl-[acyl-carrier protein] + H2O (R04428, EC 4.2.1.59). Catalysed by 3-hydroxyacyl-[acyl-carrier protein] dehydratase / trans-2-decenoyl-[acyl-carrier protein] isomerase: fabA (FIV09_02420); 3-hydroxyacyl-[acyl-carrier-protein] dehydratase: fabZ (FIV09_10740).
4. But-2-enoyl-[acyl-carrier protein] <=> Butyryl-[acp]. Butyryl-[acp] + NAD+ <=> But-2-enoyl-[acyl-carrier protein] + NADH + H+ (R04429, EC 1.3.1.9). Catalysed by enoyl-[acyl-carrier protein] reductase I: fabI1 (FIV09_02430), fabI2 (FIV09_10300). Alternatively: Butyryl-[acp] + NADP+ <=> But-2-enoyl-[acyl-carrier protein] + NADPH + H+ (R04430, EC 1.3.1.10). Catalysed by enoyl-[acyl-carrier protein] reductase I: fabI1, fabI2.
5. Butyryl-[acp] + Malonyl-[acyl-carrier protein] <=> 3-Oxohexanoyl-[acp]. Butyryl-[acp] + Malonyl-[acyl-carrier protein] <=> 3-Oxohexanoyl-[acp] + CO2 + Acyl-carrier protein (R04952, EC 2.3.1.179, 2.3.1.41). Catalysed by 3-oxoacyl-[acyl-carrier-protein] synthase I: fabB; 3-oxoacyl-[acyl-carrier-protein] synthase II: fabF2.
6. 3-Oxohexanoyl-[acp] <=> (3R)-3-Hydroxyhexanoyl-[acyl-carrier protein]. (3R)-3-Hydroxyhexanoyl-[acyl-carrier protein] + NADP+ <=> 3-Oxohexanoyl-[acp] + NADPH + H+ (R04953, EC 1.1.1.100). Catalysed by 3-oxoacyl-[acyl-carrier protein] reductase: fabG2, fabG5, rhlG, tsaC2.
7. (3R)-3-Hydroxyhexanoyl-[acyl-carrier protein] <=> trans-Hex-2-enoyl-[acp]. (3R)-3-Hydroxyhexanoyl-[acyl-carrier protein] <=> trans-Hex-2-enoyl-[acp] + H2O (R04954, EC 4.2.1.59). Catalysed by 3-hydroxyacyl-[acyl-carrier protein] dehydratase / trans-2-decenoyl-[acyl-carrier protein] isomerase: fabA; 3-hydroxyacyl-[acyl-carrier-protein] dehydratase: fabZ.
8. trans-Hex-2-enoyl-[acp] <=> Hexanoyl-[acp]. Hexanoyl-[acp] + NAD+ <=> trans-Hex-2-enoyl-[acp] + NADH + H+ (R04955, EC 1.3.1.9). Catalysed by enoyl-[acyl-carrier protein] reductase I: fabI1, fabI2. Alternatively: Hexanoyl-[acp] + NADP+ <=> trans-Hex-2-enoyl-[acp] + NADPH + H+ (R04956, EC 1.3.1.10). Catalysed by enoyl-[acyl-carrier protein] reductase I: fabI1, fabI2.
9. Hexanoyl-[acp] + Malonyl-[acyl-carrier protein] <=> 3-Oxooctanoyl-[acp]. Hexanoyl-[acp] + Malonyl-[acyl-carrier protein] <=> 3-Oxooctanoyl-[acp] + CO2 + Acyl-carrier protein (R04957, EC 2.3.1.179, 2.3.1.41). Catalysed by 3-oxoacyl-[acyl-carrier-protein] synthase I: fabB; 3-oxoacyl-[acyl-carrier-protein] synthase II: fabF2.
10. 3-Oxooctanoyl-[acp] <=> (3R)-3-Hydroxyoctanoyl-[acyl-carrier protein]. (3R)-3-Hydroxyoctanoyl-[acyl-carrier protein] + NADP+ <=> 3-Oxooctanoyl-[acp] + NADPH + H+ (R04536, EC 1.1.1.100). Catalysed by 3-oxoacyl-[acyl-carrier protein] reductase: fabG2, fabG5, rhlG, tsaC2.
11. (3R)-3-Hydroxyoctanoyl-[acyl-carrier protein] <=> trans-Oct-2-enoyl-[acp]. (3R)-3-Hydroxyoctanoyl-[acyl-carrier protein] <=> trans-Oct-2-enoyl-[acp] + H2O (R04537, EC 4.2.1.59). Catalysed by 3-hydroxyacyl-[acyl-carrier protein] dehydratase / trans-2-decenoyl-[acyl-carrier protein] isomerase: fabA; 3-hydroxyacyl-[acyl-carrier-protein] dehydratase: fabZ.
12. trans-Oct-2-enoyl-[acp] <=> Octanoyl-[acp]. Octanoyl-[acp] + NAD+ <=> trans-Oct-2-enoyl-[acp] + NADH + H+ (R04958, EC 1.3.1.9). Catalysed by enoyl-[acyl-carrier protein] reductase I: fabI1, fabI2. Alternatively: Octanoyl-[acp] + NADP+ <=> trans-Oct-2-enoyl-[acp] + NADPH + H+ (R04959, EC 1.3.1.10). Catalysed by enoyl-[acyl-carrier protein] reductase I: fabI1, fabI2.
13. Octanoyl-[acp] + Malonyl-[acyl-carrier protein] <=> 3-Oxodecanoyl-[acp]. Octanoyl-[acp] + Malonyl-[acyl-carrier protein] <=> 3-Oxodecanoyl-[acp] + CO2 + Acyl-carrier protein (R04960, EC 2.3.1.179, 2.3.1.41). Catalysed by 3-oxoacyl-[acyl-carrier-protein] synthase I: fabB; 3-oxoacyl-[acyl-carrier-protein] synthase II: fabF2.
14. 3-Oxodecanoyl-[acp] <=> (3R)-3-Hydroxydecanoyl-[acyl-carrier protein]. (3R)-3-Hydroxydecanoyl-[acyl-carrier protein] + NADP+ <=> 3-Oxodecanoyl-[acp] + NADPH (R04534, EC 1.1.1.100). Catalysed by 3-oxoacyl-[acyl-carrier protein] reductase: fabG2, fabG5, rhlG, tsaC2.
15. (3R)-3-Hydroxydecanoyl-[acyl-carrier protein] <=> trans-Dec-2-enoyl-[acp]. (3R)-3-Hydroxydecanoyl-[acyl-carrier protein] <=> trans-Dec-2-enoyl-[acp] + H2O (R04535, EC 4.2.1.59). Catalysed by 3-hydroxyacyl-[acyl-carrier protein] dehydratase / trans-2-decenoyl-[acyl-carrier protein] isomerase: fabA; 3-hydroxyacyl-[acyl-carrier-protein] dehydratase: fabZ.
16. trans-Dec-2-enoyl-[acp] <=> Decanoyl-[acp]. Decanoyl-[acp] + NAD+ <=> trans-Dec-2-enoyl-[acp] + NADH + H+ (R04961, EC 1.3.1.9). Catalysed by enoyl-[acyl-carrier protein] reductase I: fabI1, fabI2. Alternatively: Decanoyl-[acp] + NADP+ <=> trans-Dec-2-enoyl-[acp] + NADPH + H+ (R04962, EC 1.3.1.10). Catalysed by enoyl-[acyl-carrier protein] reductase I: fabI1, fabI2.
17. Decanoyl-[acp] + Malonyl-[acyl-carrier protein] <=> 3-Oxododecanoyl-[acp]. Decanoyl-[acp] + Malonyl-[acyl-carrier protein] <=> 3-Oxododecanoyl-[acp] + CO2 + Acyl-carrier protein (R04963, EC 2.3.1.179, 2.3.1.41). Catalysed by 3-oxoacyl-[acyl-carrier-protein] synthase I: fabB; 3-oxoacyl-[acyl-carrier-protein] synthase II: fabF2.
18. 3-Oxododecanoyl-[acp] <=> (3R)-3-Hydroxydodecanoyl-[acyl-carrier protein]. (3R)-3-Hydroxydodecanoyl-[acyl-carrier protein] + NADP+ <=> 3-Oxododecanoyl-[acp] + NADPH + H+ (R04964, EC 1.1.1.100). Catalysed by 3-oxoacyl-[acyl-carrier protein] reductase: fabG2, fabG5, rhlG, tsaC2.
19. (3R)-3-Hydroxydodecanoyl-[acyl-carrier protein] <=> trans-Dodec-2-enoyl-[acp]. (3R)-3-Hydroxydodecanoyl-[acyl-carrier protein] <=> trans-Dodec-2-enoyl-[acp] + H2O (R04965, EC 4.2.1.59). Catalysed by 3-hydroxyacyl-[acyl-carrier protein] dehydratase / trans-2-decenoyl-[acyl-carrier protein] isomerase: fabA; 3-hydroxyacyl-[acyl-carrier-protein] dehydratase: fabZ.
20. trans-Dodec-2-enoyl-[acp] <=> Dodecanoyl-[acyl-carrier protein]. Dodecanoyl-[acyl-carrier protein] + NAD+ <=> trans-Dodec-2-enoyl-[acp] + NADH + H+ (R04724, EC 1.3.1.9). Catalysed by enoyl-[acyl-carrier protein] reductase I: fabI1, fabI2. Alternatively: Dodecanoyl-[acyl-carrier protein] + NADP+ <=> trans-Dodec-2-enoyl-[acp] + NADPH + H+ (R04725, EC 1.3.1.10). Catalysed by enoyl-[acyl-carrier protein] reductase I: fabI1, fabI2.
21. Dodecanoyl-[acyl-carrier protein] + Malonyl-[acyl-carrier protein] <=> 3-Oxotetradecanoyl-[acp]. Dodecanoyl-[acyl-carrier protein] + Malonyl-[acyl-carrier protein] <=> 3-Oxotetradecanoyl-[acp] + CO2 + Acyl-carrier protein (R04726, EC 2.3.1.179, 2.3.1.41). Catalysed by 3-oxoacyl-[acyl-carrier-protein] synthase I: fabB; 3-oxoacyl-[acyl-carrier-protein] synthase II: fabF2.
22. 3-Oxotetradecanoyl-[acp] <=> (3R)-3-Hydroxytetradecanoyl-[acyl-carrier protein]. (3R)-3-Hydroxytetradecanoyl-[acyl-carrier protein] + NADP+ <=> 3-Oxotetradecanoyl-[acp] + NADPH + H+ (R04566, EC 1.1.1.100). Catalysed by 3-oxoacyl-[acyl-carrier protein] reductase: fabG2, fabG5, rhlG, tsaC2.
23. (3R)-3-Hydroxytetradecanoyl-[acyl-carrier protein] <=> trans-Tetradec-2-enoyl-[acp]. (3R)-3-Hydroxytetradecanoyl-[acyl-carrier protein] <=> trans-Tetradec-2-enoyl-[acp] + H2O (R04568, EC 4.2.1.59). Catalysed by 3-hydroxyacyl-[acyl-carrier protein] dehydratase / trans-2-decenoyl-[acyl-carrier protein] isomerase: fabA; 3-hydroxyacyl-[acyl-carrier-protein] dehydratase: fabZ.
24. trans-Tetradec-2-enoyl-[acp] <=> Tetradecanoyl-[acp]. Tetradecanoyl-[acp] + NAD+ <=> trans-Tetradec-2-enoyl-[acp] + NADH + H+ (R04966, EC 1.3.1.9). Catalysed by enoyl-[acyl-carrier protein] reductase I: fabI1, fabI2. Alternatively: Tetradecanoyl-[acp] + NADP+ <=> trans-Tetradec-2-enoyl-[acp] + NADPH + H+ (R04967, EC 1.3.1.10). Catalysed by enoyl-[acyl-carrier protein] reductase I: fabI1, fabI2.
25. Tetradecanoyl-[acp] + Malonyl-[acyl-carrier protein] <=> 3-Oxohexadecanoyl-[acp]. Tetradecanoyl-[acp] + Malonyl-[acyl-carrier protein] <=> 3-Oxohexadecanoyl-[acp] + CO2 + Acyl-carrier protein (R04968, EC 2.3.1.179, 2.3.1.41). Catalysed by 3-oxoacyl-[acyl-carrier-protein] synthase I: fabB; 3-oxoacyl-[acyl-carrier-protein] synthase II: fabF2.
26. 3-Oxohexadecanoyl-[acp] <=> (3R)-3-Hydroxypalmitoyl-[acyl-carrier protein]. (3R)-3-Hydroxypalmitoyl-[acyl-carrier protein] + NADP+ <=> 3-Oxohexadecanoyl-[acp] + NADPH + H+ (R04543, EC 1.1.1.100). Catalysed by 3-oxoacyl-[acyl-carrier protein] reductase: fabG2, fabG5, rhlG, tsaC2.
27. (3R)-3-Hydroxypalmitoyl-[acyl-carrier protein] <=> trans-Hexadec-2-enoyl-[acp]. (3R)-3-Hydroxypalmitoyl-[acyl-carrier protein] <=> trans-Hexadec-2-enoyl-[acp] + H2O (R04544, EC 4.2.1.59). Catalysed by 3-hydroxyacyl-[acyl-carrier protein] dehydratase / trans-2-decenoyl-[acyl-carrier protein] isomerase: fabA; 3-hydroxyacyl-[acyl-carrier-protein] dehydratase: fabZ.
28. trans-Hexadec-2-enoyl-[acp] <=> Hexadecanoyl-[acp]. Hexadecanoyl-[acp] + NAD+ <=> trans-Hexadec-2-enoyl-[acp] + NADH + H+ (R04969, EC 1.3.1.9). Catalysed by enoyl-[acyl-carrier protein] reductase I: fabI1, fabI2. Alternatively: Hexadecanoyl-[acp] + NADP+ <=> trans-Hexadec-2-enoyl-[acp] + NADPH + H+ (R04970, EC 1.3.1.10). Catalysed by enoyl-[acyl-carrier protein] reductase I: fabI1, fabI2.

Reaction sequence 2:
1. Palmitoyl-CoA <=> trans-Hexadec-2-enoyl-CoA. Palmitoyl-CoA + FAD <=> trans-Hexadec-2-enoyl-CoA + FADH2 (R01279, EC 1.3.8.7). Catalysed by acyl-CoA dehydrogenase: bbsG (FIV09_01525), mmgC1 (FIV09_12755), acdA3 (FIV09_19135).
2. trans-Hexadec-2-enoyl-CoA <=> (S)-3-Hydroxyhexadecanoyl-CoA. (S)-3-Hydroxyhexadecanoyl-CoA <=> trans-Hexadec-2-enoyl-CoA + H2O (R04738, EC 4.2.1.17). Catalysed by 3-hydroxyacyl-CoA dehydrogenase / enoyl-CoA hydratase / 3-hydroxybutyryl-CoA epimerase: fadJ2 (FIV09_13625).
3. (S)-3-Hydroxyhexadecanoyl-CoA <=> 3-Oxopalmitoyl-CoA. (S)-3-Hydroxyhexadecanoyl-CoA + NAD+ <=> 3-Oxopalmitoyl-CoA + NADH + H+ (R04737, EC 1.1.1.35). Catalysed by 3-hydroxyacyl-CoA dehydrogenase / enoyl-CoA hydratase / 3-hydroxybutyryl-CoA epimerase: fadJ2; 3-hydroxyacyl-CoA dehydrogenase: fadB (FIV09_02785), fadJ1 (FIV09_13260).
4. 3-Oxopalmitoyl-CoA <=> Tetradecanoyl-CoA + Acetyl-CoA. Tetradecanoyl-CoA + Acetyl-CoA <=> CoA + 3-Oxopalmitoyl-CoA (R03991, EC 2.3.1.16). Catalysed by acetyl-CoA acyltransferase: fadA1 (FIV09_02790).
5. Tetradecanoyl-CoA <=> trans-Tetradec-2-enoyl-CoA. Tetradecanoyl-CoA + FAD <=> trans-Tetradec-2-enoyl-CoA + FADH2 (R03990, EC 1.3.8.7). Catalysed by acyl-CoA dehydrogenase: bbsG, mmgC1, acdA3.
6. trans-Tetradec-2-enoyl-CoA <=> (S)-3-Hydroxytetradecanoyl-CoA. (S)-3-Hydroxytetradecanoyl-CoA <=> trans-Tetradec-2-enoyl-CoA + H2O (R04740, EC 4.2.1.17). Catalysed by 3-hydroxyacyl-CoA dehydrogenase / enoyl-CoA hydratase / 3-hydroxybutyryl-CoA epimerase: fadJ2.
7. (S)-3-Hydroxytetradecanoyl-CoA <=> 3-Oxotetradecanoyl-CoA. (S)-3-Hydroxytetradecanoyl-CoA + NAD+ <=> 3-Oxotetradecanoyl-CoA + NADH (R04739, EC 1.1.1.35). Catalysed by 3-hydroxyacyl-CoA dehydrogenase / enoyl-CoA hydratase / 3-hydroxybutyryl-CoA epimerase: fadJ2; 3-hydroxyacyl-CoA dehydrogenase: fadB, fadJ1.
8. 3-Oxotetradecanoyl-CoA <=> Lauroyl-CoA + Acetyl-CoA. Lauroyl-CoA + Acetyl-CoA <=> CoA + 3-Oxotetradecanoyl-CoA (R03858, EC 2.3.1.16). Catalysed by acetyl-CoA acyltransferase: fadA1.
9. Lauroyl-CoA <=> 2-trans-Dodecenoyl-CoA. Lauroyl-CoA + FAD <=> 2-trans-Dodecenoyl-CoA + FADH2 (R03857, EC 1.3.8.7). Catalysed by acyl-CoA dehydrogenase: bbsG, mmgC1, acdA3.
10. 2-trans-Dodecenoyl-CoA <=> (S)-3-Hydroxydodecanoyl-CoA. (S)-3-Hydroxydodecanoyl-CoA <=> 2-trans-Dodecenoyl-CoA + H2O (R04170, EC 4.2.1.17). Catalysed by 3-hydroxyacyl-CoA dehydrogenase / enoyl-CoA hydratase / 3-hydroxybutyryl-CoA epimerase: fadJ2.
11. (S)-3-Hydroxydodecanoyl-CoA <=> 3-Oxododecanoyl-CoA. (S)-3-Hydroxydodecanoyl-CoA + NAD+ <=> 3-Oxododecanoyl-CoA + NADH + H+ (R04741, EC 1.1.1.35). Catalysed by 3-hydroxyacyl-CoA dehydrogenase / enoyl-CoA hydratase / 3-hydroxybutyryl-CoA epimerase: fadJ2; 3-hydroxyacyl-CoA dehydrogenase: fadB, fadJ1.
12. 3-Oxododecanoyl-CoA <=> Decanoyl-CoA + Acetyl-CoA. Decanoyl-CoA + Acetyl-CoA <=> CoA + 3-Oxododecanoyl-CoA (R04742, EC 2.3.1.16). Catalysed by acetyl-CoA acyltransferase: fadA1.
13. Decanoyl-CoA <=> trans-Dec-2-enoyl-CoA. Decanoyl-CoA + FAD <=> trans-Dec-2-enoyl-CoA + FADH2 (R04754, EC 1.3.8.7). Catalysed by acyl-CoA dehydrogenase: bbsG, mmgC1, acdA3.
14. trans-Dec-2-enoyl-CoA <=> (S)-Hydroxydecanoyl-CoA. (S)-Hydroxydecanoyl-CoA <=> trans-Dec-2-enoyl-CoA + H2O (R04744, EC 4.2.1.17). Catalysed by 3-hydroxyacyl-CoA dehydrogenase / enoyl-CoA hydratase / 3-hydroxybutyryl-CoA epimerase: fadJ2.
15. (S)-Hydroxydecanoyl-CoA <=> 3-Oxodecanoyl-CoA. (S)-Hydroxydecanoyl-CoA + NAD+ <=> 3-Oxodecanoyl-CoA + NADH + H+ (R04743, EC 1.1.1.35). Catalysed by 3-hydroxyacyl-CoA dehydrogenase: fadB, fadJ1.
16. 3-Oxodecanoyl-CoA <=> Octanoyl-CoA + Acetyl-CoA. Octanoyl-CoA + Acetyl-CoA <=> CoA + 3-Oxodecanoyl-CoA (R03778, EC 2.3.1.16). Catalysed by acetyl-CoA acyltransferase: fadA1.
17. Octanoyl-CoA <=> trans-Oct-2-enoyl-CoA. Octanoyl-CoA + FAD <=> trans-Oct-2-enoyl-CoA + FADH2 (R03777, EC 1.3.8.7). Catalysed by acyl-CoA dehydrogenase: bbsG, mmgC1, acdA3.
18. trans-Oct-2-enoyl-CoA <=> (S)-3-Hydroxyoctanoyl-CoA. (S)-3-Hydroxyoctanoyl-CoA <=> trans-Oct-2-enoyl-CoA + H2O (R04746, EC 4.2.1.17). Catalysed by 3-hydroxyacyl-CoA dehydrogenase / enoyl-CoA hydratase / 3-hydroxybutyryl-CoA epimerase: fadJ2.
19. (S)-3-Hydroxyoctanoyl-CoA <=> 3-Oxooctanoyl-CoA. (S)-3-Hydroxyoctanoyl-CoA + NAD+ <=> 3-Oxooctanoyl-CoA + NADH + H+ (R04745, EC 1.1.1.35). Catalysed by 3-hydroxyacyl-CoA dehydrogenase / enoyl-CoA hydratase / 3-hydroxybutyryl-CoA epimerase: fadJ2; 3-hydroxyacyl-CoA dehydrogenase: fadB, fadJ1.
20. 3-Oxooctanoyl-CoA <=> Hexanoyl-CoA + Acetyl-CoA. Hexanoyl-CoA + Acetyl-CoA <=> CoA + 3-Oxooctanoyl-CoA (R04747, EC 2.3.1.16). Catalysed by acetyl-CoA acyltransferase: fadA1.
21. Hexanoyl-CoA <=> trans-Hex-2-enoyl-CoA. Hexanoyl-CoA + FAD <=> trans-Hex-2-enoyl-CoA + FADH2 (R04751, EC 1.3.8.7). Catalysed by acyl-CoA dehydrogenase: bbsG, mmgC1, acdA3.
22. trans-Hex-2-enoyl-CoA <=> (S)-Hydroxyhexanoyl-CoA. (S)-Hydroxyhexanoyl-CoA <=> trans-Hex-2-enoyl-CoA + H2O (R04749, EC 4.2.1.17). Catalysed by 3-hydroxyacyl-CoA dehydrogenase / enoyl-CoA hydratase / 3-hydroxybutyryl-CoA epimerase: fadJ2.
23. (S)-Hydroxyhexanoyl-CoA <=> 3-Oxohexanoyl-CoA. (S)-Hydroxyhexanoyl-CoA + NAD+ <=> 3-Oxohexanoyl-CoA + NADH + H+ (R04748, EC 1.1.1.35). Catalysed by 3-hydroxyacyl-CoA dehydrogenase / enoyl-CoA hydratase / 3-hydroxybutyryl-CoA epimerase: fadJ2; 3-hydroxyacyl-CoA dehydrogenase: fadB, fadJ1.
24. 3-Oxohexanoyl-CoA <=> Butanoyl-CoA + Acetyl-CoA. Acetyl-CoA + Butanoyl-CoA <=> CoA + 3-Oxohexanoyl-CoA (R01177, EC 2.3.1.16, 2.3.1.9). Catalysed by acetyl-CoA C-acetyltransferase: thlA (FIV09_02745), fadA1, fadA2 (FIV09_13620), phbA (FIV09_15550), bktB (FIV09_17455), FIV09_18830.
25. Butanoyl-CoA <=> Crotonoyl-CoA. Butanoyl-CoA + FAD <=> FADH2 + Crotonoyl-CoA (R01175, EC 1.3.8.7). Catalysed by acyl-CoA dehydrogenase: bbsG, mmgC1, acdA3.
26. Crotonoyl-CoA <=> (S)-3-Hydroxybutanoyl-CoA. (S)-3-Hydroxybutanoyl-CoA <=> Crotonoyl-CoA + H2O (R03026, EC 4.2.1.150, 4.2.1.17). Catalysed by short-chain-enoyl-CoA hydratase: echA2 (FIV09_18265); 3-hydroxyacyl-CoA dehydrogenase / enoyl-CoA hydratase / 3-hydroxybutyryl-CoA epimerase: fadJ2.
27. (S)-3-Hydroxybutanoyl-CoA <=> Acetoacetyl-CoA. (S)-3-Hydroxybutanoyl-CoA + NAD+ <=> Acetoacetyl-CoA + NADH + H+ (R01975, EC 1.1.1.35). Catalysed by 3-hydroxyacyl-CoA dehydrogenase / enoyl-CoA hydratase / 3-hydroxybutyryl-CoA epimerase: fadJ2; 3-hydroxyacyl-CoA dehydrogenase: fadB, fadJ1.
28. Acetoacetyl-CoA <=> Acetyl-CoA. 2 Acetyl-CoA <=> CoA + Acetoacetyl-CoA (R00238, EC 2.3.1.16, 2.3.1.9). Catalysed by acetyl-CoA C-acetyltransferase: thlA, fadA1, fadA2, phbA, bktB, FIV09_18830.

Reaction sequence 3:
1. Acetyl-CoA <=> Acetoacetyl-CoA. Reaction R00238 (thlA, fadA1, fadA2, phbA, bktB, FIV09_18830), as in step 28 of reaction sequence 2.
2. Acetoacetyl-CoA <=> (R)-3-Hydroxybutanoyl-CoA. (R)-3-Hydroxybutanoyl-CoA + NADP+ <=> Acetoacetyl-CoA + NADPH + H+ (R01977, EC 1.1.1.36). Catalysed by acetoacetyl-CoA reductase: phbB (FIV09_15560).
3. (R)-3-Hydroxybutanoyl-CoA <=> Crotonoyl-CoA. (R)-3-Hydroxybutanoyl-CoA <=> Crotonoyl-CoA + H2O (R03027, EC 4.2.1.55). Catalysed by 3-hydroxybutyryl-CoA dehydratase: phaJ (FIV09_16660).
4. Crotonoyl-CoA <=> (2S)-Ethylmalonyl-CoA. (2S)-Ethylmalonyl-CoA + NADP+ <=> Crotonoyl-CoA + CO2 + NADPH + H+ (R09291, EC 1.3.1.85). Catalysed by crotonyl-CoA carboxylase/reductase: ccrA2 (FIV09_01485).
5. (2S)-Ethylmalonyl-CoA <=> (2R)-Ethylmalonyl-CoA (R09979, EC 5.1.99.1). Catalysed by methylmalonyl-CoA/ethylmalonyl-CoA epimerase: FIV09_00565.
6. (2R)-Ethylmalonyl-CoA <=> (2S)-Methylsuccinyl-CoA (R09292, EC 5.4.99.63). Catalysed by ethylmalonyl-CoA mutase: scpA1 (FIV09_01475).
7. (2S)-Methylsuccinyl-CoA <=> 2-Methylfumaryl-CoA. (2S)-Methylsuccinyl-CoA + Electron-transferring flavoprotein <=> 2-Methylfumaryl-CoA + Reduced electron-transferring flavoprotein (R09293, EC 1.3.8.12). Catalysed by (2S)-methylsuccinyl-CoA dehydrogenase: mmgC3 (FIV09_15425).
8. 2-Methylfumaryl-CoA <=> L-erythro-3-Methylmalyl-CoA. L-erythro-3-Methylmalyl-CoA <=> 2-Methylfumaryl-CoA + H2O (R05076, EC 4.2.1.148). Catalysed by 2-methylfumaryl-CoA hydratase: FIV09_01395.
9. L-erythro-3-Methylmalyl-CoA <=> Propanoyl-CoA + Glyoxylate. Propanoyl-CoA + Glyoxylate <=> L-erythro-3-Methylmalyl-CoA (R00934, EC 4.1.3.24). Catalysed by malyl-CoA/(S)-citramalyl-CoA lyase: mcl2 (FIV09_13785).
10. Glyoxylate <=> L-Malyl-CoA. L-Malyl-CoA <=> Acetyl-CoA + Glyoxylate (R00473, EC 4.1.3.24). Catalysed by malyl-CoA/(S)-citramalyl-CoA lyase: mcl2.
11. L-Malyl-CoA <=> (S)-Malate. L-Malyl-CoA + H2O <=> (S)-Malate + CoA (R10612, EC 3.1.2.30). Catalysed by (3S)-malyl-CoA thioesterase: mcl1 (FIV09_01380).
12. From the product of step 9: Propanoyl-CoA <=> (S)-Methylmalonyl-CoA. ATP + Propanoyl-CoA + HCO3- <=> ADP + Orthophosphate + (S)-Methylmalonyl-CoA (R01859, EC 6.4.1.3). Catalysed by propionyl-CoA carboxylase alpha subunit: accA2 (FIV09_11370); propionyl-CoA carboxylase beta subunit: accD2 (FIV09_11395).
13. (S)-Methylmalonyl-CoA <=> (R)-Methylmalonyl-CoA. (R)-Methylmalonyl-CoA <=> (S)-Methylmalonyl-CoA (R02765, EC 5.1.99.1). Catalysed by methylmalonyl-CoA/ethylmalonyl-CoA epimerase: FIV09_00565.
14. (R)-Methylmalonyl-CoA <=> Succinyl-CoA (R00833, EC 5.4.99.2). Catalysed by methylmalonyl-CoA mutase: scpA3 (FIV09_11355).

Reaction sequence 4:
1. Acetyl-CoA + Oxaloacetate <=> Citrate. Citrate + CoA <=> Acetyl-CoA + H2O + Oxaloacetate (R00351, EC 2.3.3.1). Catalysed by citrate synthase: gltA1 (FIV09_06590).
2. Citrate <=> Isocitrate. Citrate <=> cis-Aconitate + H2O (R01325, EC 4.2.1.3). Catalysed by aconitate hydratase: acnA (FIV09_07800). Then: Isocitrate <=> cis-Aconitate + H2O (R01900, EC 4.2.1.3). Catalysed by aconitate hydratase: acnA. Alternatively: Citrate <=> Isocitrate (R01324, EC 4.2.1.3). Catalysed by aconitate hydratase: acnA.
3. Isocitrate <=> 2-Oxoglutarate. Isocitrate + NADP+ <=> Oxalosuccinate + NADPH + H+ (R01899, EC 1.1.1.42). Catalysed by isocitrate dehydrogenase: icd (FIV09_19360). Then: Oxalosuccinate <=> 2-Oxoglutarate + CO2 (R00268, EC 1.1.1.42). Catalysed by isocitrate dehydrogenase: icd. Alternatively: Isocitrate + NADP+ <=> 2-Oxoglutarate + CO2 + NADPH + H+ (R00267, EC 1.1.1.42). Catalysed by isocitrate dehydrogenase: icd.
4. 2-Oxoglutarate + Enzyme N6-(lipoyl)lysine => [Dihydrolipoyllysine-residue succinyltransferase] S-succinyldihydrolipoyllysine. 2-Oxoglutarate + Thiamin diphosphate <=> 3-Carboxy-1-hydroxypropyl-ThPP + CO2 (R00621, EC 1.2.4.2). Catalysed by 2-oxoglutarate dehydrogenase E1 component: sucA (FIV09_01335). Then: 3-Carboxy-1-hydroxypropyl-ThPP + Enzyme N6-(lipoyl)lysine <=> [Dihydrolipoyllysine-residue succinyltransferase] S-succinyldihydrolipoyllysine + Thiamin diphosphate (R03316, EC 1.2.4.2). Catalysed by 2-oxoglutarate dehydrogenase E1 component: sucA. Alternatively: 2-Oxoglutarate + Enzyme N6-(lipoyl)lysine <=> [Dihydrolipoyllysine-residue succinyltransferase] S-succinyldihydrolipoyllysine + CO2 (R01700, EC 1.2.4.2). Catalysed by 2-oxoglutarate dehydrogenase E1 component: sucA.
5. [Dihydrolipoyllysine-residue succinyltransferase] S-succinyldihydrolipoyllysine => Succinyl-CoA + Enzyme N6-(dihydrolipoyl)lysine. Succinyl-CoA + Enzyme N6-(dihydrolipoyl)lysine <=> CoA + [Dihydrolipoyllysine-residue succinyltransferase] S-succinyldihydrolipoyllysine (R02570, EC 2.3.1.61). Catalysed by 2-oxoglutarate dehydrogenase E2 component (dihydrolipoamide succinyltransferase): sucB (FIV09_01330).
6. Enzyme N6-(dihydrolipoyl)lysine <=> Enzyme N6-(lipoyl)lysine. Enzyme N6-(dihydrolipoyl)lysine + NAD+ <=> Enzyme N6-(lipoyl)lysine + NADH + H+ (R07618, EC 1.8.1.4). Catalysed by dihydrolipoyl dehydrogenase: lpdA (FIV09_00385), lpd3 (FIV09_01315).
7. Succinyl-CoA <=> Succinate. ATP + Succinate + CoA <=> ADP + Orthophosphate + Succinyl-CoA (R00405, EC 6.2.1.5). Catalysed by succinyl-CoA synthetase alpha subunit: sucD (FIV09_01340); succinyl-CoA synthetase beta subunit: sucC (FIV09_01350).
8. Succinate <=> Fumarate. Quinone + Succinate <=> Hydroquinone + Fumarate (R02164, EC 1.3.5.1). Catalysed by succinate dehydrogenase flavoprotein subunit: sdhA (FIV09_01415); succinate dehydrogenase iron-sulfur subunit: sdhB (FIV09_01445); succinate dehydrogenase cytochrome b subunit: sdhC (FIV09_01405); succinate dehydrogenase membrane anchor subunit: FIV09_01410.
9. Fumarate <=> (S)-Malate. (S)-Malate <=> Fumarate + H2O (R01082, EC 4.2.1.2). Catalysed by fumarate hydratase, class I: fumB (FIV09_11965); fumarate hydratase, class II: fumC (FIV09_06210).
10. (S)-Malate <=> Oxaloacetate. (S)-Malate + NAD+ <=> Oxaloacetate + NADH + H+ (R00342, EC 1.1.1.37). Catalysed by malate dehydrogenase: mdh1 (FIV09_01365).

Reaction sequence 5:
1. Pyruvate <=> (S)-2-Acetolactate. (S)-2-Acetolactate + CO2 <=> 2 Pyruvate (R00226, EC 2.2.1.6). Catalysed by acetolactate synthase I/II/III large subunit: ilvI (FIV09_11180), alsS (FIV09_11665), mdlC2 (FIV09_18945); acetolactate synthase I/III small subunit: ilvH (FIV09_11185).
2. (S)-2-Acetolactate <=> 3-Hydroxy-3-methyl-2-oxobutanoic acid (R05071, EC 1.1.1.86). Catalysed by ketol-acid reductoisomerase: ilvC (FIV09_10590).
3. 3-Hydroxy-3-methyl-2-oxobutanoic acid => (R)-2,3-Dihydroxy-3-methylbutanoate. (R)-2,3-Dihydroxy-3-methylbutanoate + NADP+ <=> 3-Hydroxy-3-methyl-2-oxobutanoic acid + NADPH + H+ (R04440, EC 1.1.1.86). Catalysed by ketol-acid reductoisomerase: ilvC.
- Alternative to steps 2-3: (S)-2-Acetolactate => (R)-2,3-Dihydroxy-3-methylbutanoate. (R)-2,3-Dihydroxy-3-methylbutanoate + NADP+ <=> (S)-2-Acetolactate + NADPH + H+ (R04439, EC 1.1.1.86). Catalysed by ketol-acid reductoisomerase: ilvC.
4. (R)-2,3-Dihydroxy-3-methylbutanoate <=> 3-Methyl-2-oxobutanoic acid. (R)-2,3-Dihydroxy-3-methylbutanoate <=> 3-Methyl-2-oxobutanoic acid + H2O (R04441, EC 4.2.1.9). Catalysed by dihydroxy-acid dehydratase: ilvD (FIV09_16520).
5. 3-Methyl-2-oxobutanoic acid <=> L-Valine. L-Valine + 2-Oxoglutarate <=> 3-Methyl-2-oxobutanoic acid + L-Glutamate (R01214, EC 2.6.1.42). Catalysed by branched-chain amino acid aminotransferase: ilvE1 (FIV09_03490), ilvE2 (FIV09_05640), ilvE3 (FIV09_16760).
6. New starting compound: 2-Oxobutanoate <=> (S)-2-Aceto-2-hydroxybutanoate. Pyruvate + 2-Oxobutanoate <=> (S)-2-Aceto-2-hydroxybutanoate + CO2 (R08648, EC 2.2.1.6). Catalysed by acetolactate synthase I/II/III large subunit: ilvI, alsS, mdlC2; acetolactate synthase I/III small subunit: ilvH.
7. (S)-2-Aceto-2-hydroxybutanoate <=> (R)-3-Hydroxy-3-methyl-2-oxopentanoate (R05069, EC 1.1.1.86). Catalysed by ketol-acid reductoisomerase: ilvC.
8. (R)-3-Hydroxy-3-methyl-2-oxopentanoate => (R)-2,3-Dihydroxy-3-methylpentanoate. (R)-2,3-Dihydroxy-3-methylpentanoate + NADP+ <=> (R)-3-Hydroxy-3-methyl-2-oxopentanoate + NADPH + H+ (R05068, EC 1.1.1.86). Catalysed by ketol-acid reductoisomerase: ilvC.
9. (R)-2,3-Dihydroxy-3-methylpentanoate <=> (S)-3-Methyl-2-oxopentanoic acid. (R)-2,3-Dihydroxy-3-methylpentanoate <=> (S)-3-Methyl-2-oxopentanoic acid + H2O (R05070, EC 4.2.1.9). Catalysed by dihydroxy-acid dehydratase: ilvD.
10. (S)-3-Methyl-2-oxopentanoic acid <=> L-Isoleucine. L-Isoleucine + 2-Oxoglutarate <=> (S)-3-Methyl-2-oxopentanoic acid + L-Glutamate (R02199, EC 2.6.1.42). Catalysed by branched-chain amino acid aminotransferase: ilvE1, ilvE2, ilvE3.

Reaction sequence 6:
1. 5-Phospho-alpha-D-ribose 1-diphosphate + L-Glutamine <=> 5-Phosphoribosylamine. 5-Phosphoribosylamine + Diphosphate + L-Glutamate <=> L-Glutamine + 5-Phospho-alpha-D-ribose 1-diphosphate + H2O (R01072, EC 2.4.2.14). Catalysed by amidophosphoribosyltransferase: purF (FIV09_07590).
2. 5-Phosphoribosylamine <=> 5'-Phosphoribosylglycinamide. ATP + 5-Phosphoribosylamine + Glycine <=> ADP + Orthophosphate + 5'-Phosphoribosylglycinamide (R04144, EC 6.3.4.13). Catalysed by phosphoribosylamine---glycine ligase: purD (FIV09_13635).
3. 5'-Phosphoribosylglycinamide <=> 5'-Phosphoribosyl-N-formylglycinamide. 10-Formyltetrahydrofolate + 5'-Phosphoribosylglycinamide <=> Tetrahydrofolate + 5'-Phosphoribosyl-N-formylglycinamide (R04325, EC 2.1.2.2). Catalysed by phosphoribosylglycinamide formyltransferase 1: purN (FIV09_10340).
4. 5'-Phosphoribosyl-N-formylglycinamide <=> 2-(Formamido)-N1-(5'-phosphoribosyl)acetamidine. ATP + 5'-Phosphoribosyl-N-formylglycinamide + L-Glutamine + H2O <=> ADP + Orthophosphate + 2-(Formamido)-N1-(5'-phosphoribosyl)acetamidine + L-Glutamate (R04463, EC 6.3.5.3). Catalysed by phosphoribosylformylglycinamidine synthase subunit PurS: FIV09_11045; phosphoribosylformylglycinamidine synthase subunit PurQ / glutaminase: purQ (FIV09_11040); phosphoribosylformylglycinamidine synthase subunit PurL: purL (FIV09_07690).
5. 2-(Formamido)-N1-(5'-phosphoribosyl)acetamidine <=> Aminoimidazole ribotide. ATP + 2-(Formamido)-N1-(5'-phosphoribosyl)acetamidine <=> ADP + Orthophosphate + Aminoimidazole ribotide (R04208, EC 6.3.3.1). Catalysed by phosphoribosylformylglycinamidine cyclo-ligase: purM (FIV09_10345).
6. Aminoimidazole ribotide <=> 5-Carboxyamino-1-(5-phospho-D-ribosyl)imidazole. ATP + Aminoimidazole ribotide + HCO3- <=> ADP + Orthophosphate + 5-Carboxyamino-1-(5-phospho-D-ribosyl)imidazole (R07404, EC 6.3.4.18). Catalysed by 5-(carboxyamino)imidazole ribonucleotide synthase: purK (FIV09_03650).
7. 5-Carboxyamino-1-(5-phospho-D-ribosyl)imidazole <=> 1-(5-Phospho-D-ribosyl)-5-amino-4-imidazolecarboxylate (R07405, EC 5.4.99.18). Catalysed by 5-(carboxyamino)imidazole ribonucleotide mutase: purE (FIV09_03655).
8. 1-(5-Phospho-D-ribosyl)-5-amino-4-imidazolecarboxylate <=> 1-(5'-Phosphoribosyl)-5-amino-4-(N-succinocarboxamide)-imidazole. ATP + 1-(5-Phospho-D-ribosyl)-5-amino-4-imidazolecarboxylate + L-Aspartate <=> ADP + Orthophosphate + 1-(5'-Phosphoribosyl)-5-amino-4-(N-succinocarboxamide)-imidazole (R04591, EC 6.3.2.6). Catalysed by phosphoribosylaminoimidazole-succinocarboxamide synthase: purC (FIV09_11050).

The pathway described above: Metabolic pathways - Roseivivax sp. THAF197b
KEGG pathway rot01100
Class: Pathway map
